Organism: Saccharomyces cerevisiae
Category: Metabolic

Description
The biosynthesis of cardiolipin (CL) begins in the endoplasmic reticulum. Glycerone phosphate interacts with an NADPH resulting in the release of NADP and glycerol 3-phosphate. Glycerol 3-phosphate reacts with glycerol-3-phosphate O-acyltransferase resulting in the release of 1-acyl-sn-glycerol 3-phosphate (lysophosphatidic acid or LysoPA). The resulting compound reacts with an acyl-CoA via lysophosphatidate acyltransferase, resulting in the release of a phosphatidic acid (PA or 1,2-diacyl-sn-glycerol 3-phosphate). Phosphatidic acid is transported to the mitochondrial outer membrane. Once in, it gets transported into the mitochondrial inner membrane. The phosphatidic acid reacts with cytidine triphosphate through a phosphatidate cytidyltransferase resulting in the release of a CDP-diacylglycerol (CDP-DG). The resulting compound reacts with a glycerol 3-phosphate through a CDP-diacylglycerol-glycerol-3-phosphate 3-phosphatidyltransferase resulting in the release of cytidine monophosphate and phosphatidylglycerophosphate (PGP). PGP reacts with phosphatidylglycerophosphatase GEP4 resulting in the release of phosphatidylglycerol (PG). PG reacts with a CDP-DG through a cardiolipin synthase resulting in the release of CL and cytidine monophosphate. Cardiolipin remodelling begins with the removal of an acyl chain to form 1-monolysocardiolipin (1-MLCL) via the lipase Cld1p. This is followed by the enzyme Taz1p transferring an acyl chain from a phospholipid (e.g. phosphatidylcholine) to reform cardiolipin.

Reactions and transport
1. Hydrogen Ion + Glycerone phosphate + NADPH => NADP + Glycerol 3-phosphate
2. (2E)-Hexadecenoyl-CoA + Glycerol 3-phosphate => Coenzyme A + 1-palmitoylglycerol 3-phosphate; catalyst: Glycerol-3-phosphate O-acyltransferase (GPT2, SCT1)
3. Palmityl-CoA + 1-palmitoylglycerol 3-phosphate => Coenzyme A + PA(14:0/16:1(11Z)); catalyst: oleoyl-CoA: lysophosphatidate acyltransferase (LOA1, ALE1, TGL4, SLC1, TGL5)
4. Transport: PA(14:0/16:1(11Z)) [Mitochondrial Outer Membrane] => PA(14:0/16:1(11Z)) [Inner Membrane]; transporter: Ups1/Mdm35p heterodimer (UPS1, MDM35)
5. Transport: PA(14:0/16:1(11Z)) [Endoplasmic Reticulum] => PA(14:0/16:1(11Z)) [Mitochondrial Outer Membrane]; transporter: ERMES COMPLEX (MMM1, MDM12, MDM10, MDM34)
6. PA(14:0/16:1(11Z)) + Cytidine triphosphate + Hydrogen Ion => CDP-DG(14:0/16:1(11Z)) + Pyrophosphate; catalyst: Phosphatidate cytidylyltransferase (CDS1, TAM41); EC 2.7.7.41
7. CDP-DG(14:0/16:1(11Z)) + Glycerol 3-phosphate => Cytidine monophosphate + Hydrogen Ion + PGP(14:0/16:1(11Z)); catalyst: CDP-diacylglycerol--glycerol-3-phosphate 3-phosphatidyltransferase (PGS1); EC 2.7.8.5
8. Water + PGP(14:0/16:1(11Z)) => PG(14:0/16:1(11Z)) + Phosphate; catalyst: Phosphatidylglycerophosphatase GEP4, mitochondrial (GEP4); EC 3.1.3.27
9. PG(14:0/16:1(11Z)) + CDP-DG(20:1(11Z)/22:0) => Cytidine monophosphate + Hydrogen Ion + CL(14:0/16:1(11Z)/20:1(11Z)/22:0); catalyst: Cardiolipin synthase (CMP-forming) (CRD1); EC 2.7.8.41
10. CL(14:0/16:1(11Z)/20:1(11Z)/22:0) => CL(14:0/16:1(11Z)/20:1(11Z)/22:0) (the change is not specified)
11. CL(14:0/16:1(11Z)/20:1(11Z)/22:0) => 1-MLCL(0:0/16:0/16:0/16:0); catalyst: lipase Cldp1 (CENPK1137D_3078)
12. 1-MLCL(0:0/16:0/16:0/16:0) => 2-MLCL(16:0/16:0/16:0/0:0)
13. 2-MLCL(16:0/16:0/16:0/0:0) => 2-MLCL(16:0/16:0/16:0/0:0) (the change is not specified)
14. 2-MLCL(16:0/16:0/16:0/0:0) => CL(14:0/16:1(11Z)/20:1(11Z)/22:0); catalyst: transacylase Taz1p (CENPK1137D_1833)

Proteins
Glycerol-3-phosphate O-acyltransferase 2 (GPT2, P36148); Glycerol-3-phosphate O-acyltransferase 1 (SCT1, P32784); acyl-CoA:lyso-phospholipid acyltransferase (ALE1, Q08548); Probable 1-acyl-sn-glycerol-3-phosphate acyltransferase (SLC1, P33333); Lipase 4 (TGL4, P36165); Lysophosphatidic acid:oleoyl-CoA acyltransferase 1 (LOA1, Q06508); Lipase 5 (TGL5, Q12043); CDP-diacylglycerol--glycerol-3-phosphate 3-phosphatidyltransferase (PGS1, P25578); Phosphatidate cytidylyltransferase, mitochondrial (TAM41, P53230); Phosphatidylglycerophosphatase GEP4, mitochondrial (GEP4, P38812); Protein UPS1, mitochondrial (UPS1, Q05776); Mitochondrial distribution and morphology protein 34 (MDM34, P53083); Phosphatidate cytidylyltransferase (CDS1, P38221); Mitochondrial distribution and morphology protein 35 (MDM35, O60200); Maintenance of mitochondrial morphology protein 1 (MMM1, P41800); Mitochondrial distribution and morphology protein 10 (MDM10, P18409); Mitochondrial distribution and morphology protein 12 (MDM12, Q92328); Cardiolipin synthase (CMP-forming) (CRD1, Q07560); lipase Cldp1 (CENPK1137D_3078, N1P9W4); transacylase Taz1p (CENPK1137D_1833, N1NWI7)

Metabolites
(2E)-Hexadecenoyl-CoA; 1-MLCL(0:0/16:0/16:0/16:0); 1-palmitoylglycerol 3-phosphate; 2-MLCL(16:0/16:0/16:0/0:0); CDP-DG(14:0/16:1(11Z)); CDP-DG(20:1(11Z)/22:0); CL(14:0/16:1(11Z)/20:1(11Z)/22:0); Coenzyme A; Cytidine monophosphate; Cytidine triphosphate; Glycerol 3-phosphate; Glycerone phosphate; Hydrogen Ion; NADP; NADPH; PA(14:0/16:1(11Z)); PG(14:0/16:1(11Z)); PGP(14:0/16:1(11Z)); Palmityl-CoA; Phosphate; Pyrophosphate; Water

Pathway: Cardiolipin Biosynthesis CL(14:0/16:1(11Z)/20:1(11Z)/22:0) (SMP0008278, PW009136)